bin1 (pavan-kumar-s/community_modelling): testosterone and androsterone degradation to androstendione
Organism: an organism or community that the file does not name
5 reactions and 4 genes.

- NADP + Testosterone ⇌ H+ + NADPH + Androstenedione in the cytosol. Testosterone:NADP+ 17-oxidoreductase (EC 1.1.1.64), encoded by NODE_1_765575_766411.
- NAD + Estradiol ⇌ H+ + NADH + Estrone in the cytosol. Estradiol-17beta:NAD+ 17-oxidoreductase (EC 1.1.1.62), encoded by NODE_1_661687_660929 or NODE_3_258429_257626.
- NADP + Estradiol ⇌ H+ + NADPH + Estrone in the cytosol. Estradiol-17beta:NADP+ 17-oxidoreductase (EC 1.1.1.62), encoded by NODE_1_661687_660929 or NODE_3_258429_257626.
- NAD + Androsterone ⇌ H+ + NADH + Androstanedione in the cytosol. Androsterone:NAD+ oxidoreductase (EC 1.1.1.213), encoded by NODE_3_221_1021.
- NADP + Androsterone ⇌ H+ + NADPH + Androstanedione in the cytosol. Androsterone:NADP+ oxidoreductase (EC 1.1.1.213), encoded by NODE_3_221_1021.